Metabolism of Cofactors and Vitamins:Lipoic acid metabolism in an organism or community that the file does not name
Subsystem of iCY1106 (ModelSEED/ModelSEEDDatabase), a genome-scale metabolic model of an organism or community that the file does not name. It holds 7 reactions and 3 genes.

- 2 s-adenosyl-l-methionine + 2 sulfur + octanoyl-[acp] -> 2 L-methionine + Lipoyl-[acp] + 2 5'-deoxyadenosine in the mitochondrion. lipoyl synthase (EC 2.8.1.8), encoded by MA-213-405.
- Lipoyl-[acp] + Apoprotein -> H+ + Protein N6-(lipoyl)lysine + acyl-carrier protein in the mitochondrion. lipoyl(octanoyl) transferase (EC 2.3.1.181), encoded by MA-067-119.
- 2 s-adenosyl-l-methionine + 2 sulfur + octanoyl-[acp] <-> 2 L-methionine + Lipoyl-[acp] + 2 5'-deoxyadenosine in the cytoplasm. lipoyl synthase (EC 2.8.1.8), encoded by MA-213-405.
- octanoyl-[acp] + Apoprotein -> H+ + Protein N6-(octanoyl)lysine + acyl-carrier protein in the mitochondrion. lipoyl(octanoyl) transferase (EC 2.3.1.181), encoded by MA-067-119.
- 2 s-adenosyl-l-methionine + 2 sulfur + Protein N6-(octanoyl)lysine -> 2 L-methionine + 2 5'-deoxyadenosine + Protein N6-(lipoyl)lysine in the mitochondrion. lipoyl synthase (EC 2.8.1.8), encoded by MA-213-405.
- adenosine 5'-triphosphate + H+ + Lipoate -> diphosphate + Lipoyl-AMP in the cytoplasm. lipoate-protein ligase A (EC 2.7.7.63), encoded by MA-182-311.
- Lipoyl-AMP + Apoprotein -> 2 H+ + adenosine 5'-monophosphate + Protein N6-(lipoyl)lysine in the cytoplasm. lipoate-protein ligase A (EC 2.7.7.63), encoded by MA-182-311.

Genes: MA-213-405, MA-067-119, MA-182-311